Cardiolipin Biosynthesis CL(i-13:0/21:0/i-21:0/22:0) (SMP0253102)

Organism: Homo sapiens
Category: Metabolite Pathway / Metabolic

Reactions among these elements
1. Dihydroxyacetone phosphate + NADH => Glycerol 3-phosphate + NAD; enzyme: Glycerol-3-phosphate dehydrogenase [NAD(+)], cytoplasmic (GPD1)
2. Isotridecanoyl-CoA + Glycerol 3-phosphate => Coenzyme A + LysoPA(i-13:0/0:0); enzyme: Glycerol-3-phosphate acyltransferase (GPAM)

Proteins
Glycerol-3-phosphate dehydrogenase [NAD(+)], cytoplasmic (GPD1, P21695); 1-Acyl-sn-glycerol-3-phosphate acyltransferase epsilon (AGPAT5, Q9NUQ2); Phosphatidate cytidylyltransferase 2 (CDS2, O95674); CDP-diacylglycerol--glycerol-3-phosphate 3-phosphatidyltransferase, mitochondrial (PGS1, Q32NB8); Phosphatidylglycerophosphatase and protein-tyrosine phosphatase 1 (PTPMT1, Q8WUK0); Cardiolipin synthase (CRLS1, Q9UJA2); Glycerol-3-phosphate acyltransferase

Genes in the diagram
GPAM

Metabolites
Coenzyme A; Cytidine monophosphate; Cytidine triphosphate; Dihydroxyacetone phosphate; Glycerol 3-phosphate; Heneicosanoyl-CoA; Hydrogen Ion; Isotridecanoyl-CoA; LysoPA(i-13:0/0:0); NAD; NADH; PG(16:0/16:0); Phosphate; Pyrophosphate; Water

Description
Cardiolipin (CL) is an important component of the inner mitochondrial membrane where it constitutes about 20% of the total lipid composition. It is essential for the optimal function of numerous enzymes that are involved in mitochondrial energy metabolism (Wikipedia). Cardiolipin biosynthesis occurs mainly in the mitochondria, but there also exists an alternative synthesis route for CDP-diacylglycerol that takes place in the endoplasmic reticulum. This second route may supplement this pathway. All membrane-localized enzymes are coloured dark green in the image. First, dihydroxyacetone phosphate (or glycerone phosphate) from glycolysis is used by the cytosolic enzyme glycerol-3-phosphate dehydrogenase [NAD(+)] to synthesize sn-glycerol 3-phosphate. Second, the mitochondrial outer membrane enzyme glycerol-3-phosphate acyltransferase esterifies an acyl-group to the sn-1 position of sn-glycerol 3-phosphate to form 1-acyl-sn-glycerol 3-phosphate (lysophosphatidic acid or LPA). Third, the enzyme 1-acyl-sn-glycerol-3-phosphate acyltransferase converts LPA into phosphatidic acid (PA or 1,2-diacyl-sn-glycerol 3-phosphate) by esterifying an acyl-group to the sn-2 position of the glycerol backbone. PA is then transferred to the inner mitochondrial membrane to continue cardiolipin synthesis. Fourth, magnesium-dependent phosphatidate cytidylyltransferase catalyzes the conversion of PA into CDP-diacylglycerol. Fifth, CDP-diacylglycerol--glycerol-3-phosphate 3-phosphatidyltransferase synthesizes phosphatidylglycerophosphate (PGP). Sixth, phosphatidylglycerophosphatase and protein-tyrosine phosphatase dephosphorylates PGP to form phosphatidylglycerol (PG). Last, cardiolipin synthase catalyzes the synthesis of cardiolipin by transferring a phosphatidyl group from a second CDP-diacylglycerol to PG. It requires a divalent metal cation cofactor.

References
PMID 16678169, PMID 21173190, PMID 22409430, PMID 18238778, PMID 24549054, PMID 7772607, PMID 14702039, PMID 17974005